Alkane metabolism in Yarrowia lipolytica
Subsystem of Genome-scale model of Yarrowia lipolytica W29 (yhong075-sketch/iyali26_gem), a genome-scale metabolic model of Yarrowia lipolytica. It holds 12 reactions and 17 genes.

- H+_p+1 + NADPH + oxygen + decane <-> H2O + NADP(+)_C21H28N7O17P3 + decanol in the cytoplasm. alkane oxidase (C10), encoded by COBRAProtein940 or YALI1_B18311g.
- H2O + 2 NAD + decanol <-> 2 H+_p+1 + 2 NADH + decanal in the cytoplasm. long-chain alcohol dehydrogenase (C10) (EC 1.1.1.92, 1.1.1.1, 1.1.1.284), encoded by YALI1_F13170g or YALI1_D33961g or COBRAProtein942 or YALI1_A16292g or YALI1_E19014g or YALI1_D02444g or COBRAProtein119 or COBRAProtein122.
- H+_p+1 + NADPH + oxygen + dodecane <-> H2O + NADP(+)_C21H28N7O17P3 + dodecanol in the cytoplasm. alkane oxidase (C12), encoded by YALI1_B02833g or YALI1_B18311g.
- H2O + 2 NAD + dodecanol <-> 2 H+_p+1 + 2 NADH + dodecanal in the cytoplasm. long-chain alcohol dehydrogenase (C12) (EC 1.1.1.92, 1.1.1.1, 1.1.1.284), encoded by YALI1_F13170g or YALI1_D33961g or COBRAProtein942 or YALI1_A16292g or YALI1_E19014g or YALI1_D02444g or COBRAProtein119 or COBRAProtein122.
- H+_p+1 + NADPH + oxygen + hexadecane <-> H2O + NADP(+)_C21H28N7O17P3 + hexadecanol in the cytoplasm. alkane oxidase (C16), encoded by YALI1_B02833g or YALI1_B18311g or YALI1_F02132g.
- NAD + hexadecanol <-> H+_p+1 + NADH + hexadecanal in the cytoplasm. long-chain alcohol dehydrogenase (C16) (EC 1.1.1.92, 1.1.1.1, 1.1.1.284), encoded by YALI1_F13170g or YALI1_D33961g or COBRAProtein942 or YALI1_A16292g or YALI1_E19014g or YALI1_D02444g or COBRAProtein119 or COBRAProtein122.
- H2O + NADP(+)_C21H28N7O17P3 + hexadecanal -> H+_p+1 + NADPH + palmitate in the cytoplasm. long-chain aldehyde dehydrogenase (C16) (EC 1.2.1.48, 1.1.1.1, 1.1.1.284), encoded by (YALI1_B02194g and YALI1_E18480g and COBRAProtein947 and YALI1_F31215g) or YALI1_F13170g or YALI1_D33961g or COBRAProtein942 or YALI1_A16292g or YALI1_E19014g or YALI1_D02444g or COBRAProtein119 or COBRAProtein122.
- oxygen + hexadecanol -> hydrogen peroxide + hexadecanal in the cytoplasm. long-chain alcohol oxidase (C16) (EC 1.1.3.20, 1.1.3.13), encoded by YALI1_B18572g.
- H2O + NAD + dodecanal -> NADH + laurate in the cytoplasm. long-chain aldehyde dehydrogenase (C12) (EC 1.2.1.48, 1.1.1.1, 1.1.1.284), encoded by (YALI1_B02194g and YALI1_E18480g and COBRAProtein947 and YALI1_F31215g) or YALI1_F13170g or YALI1_D33961g or COBRAProtein942 or YALI1_A16292g or YALI1_E19014g or YALI1_D02444g or COBRAProtein119 or COBRAProtein122.
- oxygen + dodecanol -> hydrogen peroxide + dodecanal in the cytoplasm. long-chain alcohol oxidase (C12) (EC 1.1.3.20, 1.1.3.13), encoded by YALI1_B18572g.
- H2O + NAD + decanal -> NADH + decanoate in the cytoplasm. long-chain aldehyde dehydrogenase (C10) (EC 1.2.1.48, 1.1.1.1, 1.1.1.284), encoded by (YALI1_B02194g and YALI1_E18480g and COBRAProtein947 and YALI1_F31215g) or YALI1_F13170g or YALI1_D33961g or COBRAProtein942 or YALI1_A16292g or YALI1_E19014g or YALI1_D02444g or COBRAProtein119 or COBRAProtein122.
- oxygen + decanol -> hydrogen peroxide + decanal in the cytoplasm. long-chain alcohol oxidase (C10) (EC 1.1.3.20, 1.1.3.13), encoded by YALI1_B18572g.